# De Novo Triacylglycerol Biosynthesis TG(20:3(5Z,8Z,11Z)/22:2(13Z,16Z)/22:6(4Z,7Z,10Z,13Z,16Z,19Z)) (SMP0076672, PW077688)

Organism: Bos taurus
Category: Metabolite Pathway / Metabolic
Propagated by homology from SMP0023278

## Description
A triglyceride (TG, triacylglycerol, TAG, or triacylglyceride) is an ester derived from glycerol and three fatty acids. Triglycerides are the main constituents of body fat in humans and other animals, as well as vegetable fat. They are also present in the blood to enable the bidirectional transference of adipose fat and blood glucose from the liver, and are a major component of human skin oils (Wikipedia). De novo biosynthesis of triglycerides is also known as the phosphatidic acid pathway, and it is mainly associated with the liver and adipose tissue. All membrane-localized enzymes are coloured dark green in the image. First, dihydroxyacetone phosphate (or glycerone phosphate) from glycolysis is used by the cytosolic enzyme glycerol-3-phosphate dehydrogenase [NAD(+)] to synthesize sn-glycerol 3-phosphate. Second, the mitochondrial outer membrane enzyme glycerol-3-phosphate acyltransferase esterifies an acyl-group to the sn-1 position of sn-glycerol 3-phosphate to form 1-acyl-sn-glycerol 3-phosphate (lysophosphatidic acid or LPA). The next three steps are localized to the endoplasmic reticulum membrane. The enzyme 1-acyl-sn-glycerol-3-phosphate acyltransferase converts LPA into phosphatidic acid (1,2-diacyl-sn-glycerol 3-phosphate) by esterifying an acyl-group to the sn-2 position of the glycerol backbone. Next, magnesium-dependent phosphatidate phosphatase catalyzes the conversion of phosphatidic acid into diacylglycerol. Last, the enzyme diacylglycerol O-acyltransferase synthesizes triacylglycerol from diacylglycerol and a fatty acyl-CoA.

## Proteins
Glycerol-3-phosphate dehydrogenase [NAD(+)], cytoplasmic (GPD1, Q5EA88); Dihydroxyacetone phosphate acyltransferase (GNPAT, A4IF87); Lipin 1 (LPIN1, E1BPE8); Diacylglycerol O-acyltransferase 1 (DGAT1, Q8MK44); 1-acyl-sn-glycerol-3-phosphate acyltransferase alpha (AGPAT1, Q95JH2)

## Metabolites
Coenzyme A; DG(20:3(5Z,8Z,11Z)/22:2(13Z,16Z)/0:0); Dihydroxyacetone phosphate; Docosadienoyl-CoA; Docosahexaenoyl-CoA; Glycerol 3-phosphate; Hydrogen Ion; LPA(20:3(5Z,8Z,11Z)/0:0); Meadoyl-CoA; NAD; NADH; PA(20:3(5Z,8Z,11Z)/22:2(13Z,16Z)); Phosphate; TG(20:3(5Z,8Z,11Z)/22:2(13Z,16Z)/22:6(4Z,7Z,10Z,13Z,16Z,19Z)); Water

## Steps
1. NADH + Dihydroxyacetone phosphate + Hydrogen Ion => NAD + Glycerol 3-phosphate; enzyme: Glycerol-3-phosphate dehydrogenase [NAD(+)], cytoplasmic (GPD1)
2. Meadoyl-CoA + Glycerol 3-phosphate => Coenzyme A + LPA(20:3(5Z,8Z,11Z)/0:0); enzyme: Dihydroxyacetone phosphate acyltransferase (GNPAT)
3. Transport: LPA(20:3(5Z,8Z,11Z)/0:0) [Mitochondrial Outer Membrane] => LPA(20:3(5Z,8Z,11Z)/0:0) [Endoplasmic Reticulum Membrane]
4. LPA(20:3(5Z,8Z,11Z)/0:0) + Docosadienoyl-CoA => Coenzyme A + PA(20:3(5Z,8Z,11Z)/22:2(13Z,16Z)); enzyme: 1-acyl-sn-glycerol-3-phosphate acyltransferase alpha (AGPAT1)
5. Water + PA(20:3(5Z,8Z,11Z)/22:2(13Z,16Z)) => DG(20:3(5Z,8Z,11Z)/22:2(13Z,16Z)/0:0) + Phosphate; enzyme: Lipin 1 (LPIN1)
6. Docosahexaenoyl-CoA + DG(20:3(5Z,8Z,11Z)/22:2(13Z,16Z)/0:0) => Coenzyme A + TG(20:3(5Z,8Z,11Z)/22:2(13Z,16Z)/22:6(4Z,7Z,10Z,13Z,16Z,19Z)); enzyme: Diacylglycerol O-acyltransferase 1 (DGAT1)

## Linked pathways
Glycolysis via Dihydroxyacetone phosphate

## References
PMID 8944226, PMID 16305752, PMID 11860120, PMID 19393038, PMID 11827942, PMID 12077321